EMBL GEMs Bdellovibrio bacteriovorus R0: 4 hydroxyphenylacetate catabolism
Organism: Bdellovibrio bacteriovorus R0
4 reactions and 2 genes.
The model file names no subsystems; reactions are grouped by the subsystem or pathway that their identifiers have in BiGG, VMH, KEGG or MetaCyc, so a group may be only a fragment of its pathway.

reaction | equation | compartment | EC | gene rule | PMID
4HOXPACMOF: 4 hydroxyphenylacetate 3 monooxygenase FADH2 | Flavin adenine dinucleotide reduced + O2 + 4-Hydroxyphenylacetate => Flavin adenine dinucleotide oxidized + H2O + 3-4-Dihydroxyphenylacetate | cytosol | 1.14.14.9 | - | -
DHPDO: 3 4 dihydroxyphenylacetate 2 3 dioxygenase | O2 + 3-4-Dihydroxyphenylacetate => H+ + 2-Hydroxy-5-carboxymethylmuconate-Semialdehyde | cytosol | 1.13.11.15 | WP_061836224.1 | -
CMCMSAD: 4 carboxy 2 hydroxymuconate 6 semialdehyde dehydrogenase | H2O + Nicotinamide adenine dinucleotide + 2-Hydroxy-5-carboxymethylmuconate-Semialdehyde => 2 H+ + Nicotinamide adenine dinucleotide - reduced + 5-Carboxymethyl-2-hydroxymuconate | cytosol | 1.2.1.60 | - | -
OPTCCL: 5 carboxy 2 oxohept 3 enedioate decarboxylation | H+ + 5-Carboxy-2-oxohept-3-enedioate => CO2 + 2-Hydroxyhepta-2-4-dienedioate | cytosol | - | WP_061836761.1 | -